# Degradation of aromatic compounds - Methanopyrus kandleri
KEGG pathway mka01220
Organism: Methanopyrus kandleri (Prokaryotes > Archaea > Methanobacteriota > Methanopyrus)
Genes are placed on KEGG's reference pathway by orthology. The organism may not use every step.
Class: Pathway map

[Reactions]
* Phenol => 4-Hydroxybenzoate. 4-Hydroxybenzoate <=> Phenol + CO2 (R01238, EC 4.1.1.61). Catalysed by flavin prenyltransferase: ubiX (MK1465).
